Pathway: Styrene degradation - Halomonas sp. GFAJ-1
KEGG pathway hag00643
Organism: Halomonas sp. GFAJ-1 (Prokaryotes > Bacteria > other Gammaproteobacteria > Halomonas)
The steps and any description are KEGG's general ones. This genome's genes are matched to them by orthology.
Class: Metabolism > Xenobiotics biodegradation and metabolism

Reactions
  Homogentisate => 4-Maleylacetoacetate. Homogentisate + Oxygen <=> 4-Maleylacetoacetate (R02519, EC 1.13.11.5). Catalysed by homogentisate 1,2-dioxygenase: BB497_05230.
  4-Maleylacetoacetate <=> 4-Fumarylacetoacetate (R03181, EC 5.2.1.2). Catalysed by maleylacetoacetate isomerase: BB497_05220.
  4-Fumarylacetoacetate => Fumarate + Acetoacetate. Acetoacetate + Fumarate <=> 4-Fumarylacetoacetate + H2O (R01364, EC 3.7.1.2). Catalysed by fumarylacetoacetate (FAA) hydrolase: BB497_05225.
  Acrylic acid => Propenoyl-CoA. Acetyl-CoA + Acrylic acid <=> Acetate + Propenoyl-CoA (R05509, EC 2.8.3.12). Catalysed by glutaconate CoA-transferase, subunit A: BB497_04410; glutaconate CoA-transferase, subunit B: BB497_04415.
  Acrylamide => Acrylic acid. Acrylic acid + Ammonia <=> Acrylamide + H2O (R05551, EC 3.5.1.4). Catalysed by amidase: BB497_10110.
  2-Phenylacetamide => Phenylacetic acid. 2-Phenylacetamide + H2O <=> Phenylacetic acid + Ammonia (R02540, EC 3.5.1.4). Catalysed by amidase: BB497_10110.
